Reactions with no subsystem in Ruminococcus bromii (part 1 of 2)
Subsystem of Ruminococcus_bromii (ChildrenGutMicrobialGEMs), a genome-scale metabolic model of Ruminococcus bromii. It holds 370 reactions.

reaction | equation | compartment | EC | gene rule | PMID
aminopeptidase | H+ + H2O + met-L-ala-L ⇌ L-Methionine + L-Alanine | cyrosol | - | - | -
aminopeptidase | H2O + ala-L-Thr-L ⇌ L-Alanine + L-Threonine | cyrosol | - | - | -
aminopeptidase | H2O + ala-L-glu-L ⇌ L-Alanine + L-Glutamate | cyrosol | - | - | -
GLUt4i | Na+ [extracellular] + L-Glutamate [extracellular] ⇌ Na+ [cyrosol] + L-Glutamate [cyrosol] | several | - | - | -
aminopeptidase | H2O + gly-glu-L ⇌ L-Glutamate + Glycine | cyrosol | - | - | -
4-Hydroxy-L-glutamate:2-oxoglutarate aminotransferase | 2-Oxoglutarate + 4-Hydroxy-L-glutamate ⇌ L-Glutamate + 4-Hydroxy-2-oxoglutarate | cyrosol | 2.6.1.1 | - | -
10-Formyltetrahydrofolate:L-glutamate ligase (ADP-forming) | ATP + L-Glutamate + 10-Formyltetrahydrofolate → H+ + ADP + Phosphate + 10-Formyl-THF-L-glutamate | cyrosol | 6.3.2.12 | - | -
GramPositiveBiomass auto biomass | 41.2914 ATP + 0.00793966 CoA + 0.193398 L-Arginine + 0.113498 L-Methionine + 37.16 H2O + 0.267561 L-Alanine + 0.186842 L-Threonine + 0.00793966 NADP + 0.00793966 Pyridoxal phosphate + 0.00793966 ACP + 0.261005 L-Glutamate + 0.148326 L-Aspartate + 0.409331 Glycine + 0.00858713 Dianteisoheptadecanoylphosphatidylglycerol + 0.0261242 CTP + 0.161028 L-Proline + 0.00793966 NAD + 0.00180606 Bactoprenyl diphosphate + 0.00180606 Peptidoglycan polymer (n subunits) + 0.056954 L-Cysteine + 0.00793966 Sulfate + 0.261005 L-Glutamine + 0.0158421 dATP + 0.0158421 TTP + 0.34746 L-Leucine + 0.11104 L-Tyrosine + 0.00793966 Tetrahydrofolate + 0.00793966 K+ + Protein biosynthesis + 0.00793966 5-Methyltetrahydrofolate + 0.00793966 10-Formyltetrahydrofolate + 0.0282247 UTP + DNA replication + 0.00793966 GSH + 0.148326 L-Asparagine + 0.00858713 Isoheptadecanoylcardiolipin (B. subtilis) + 0.00858713 Diisoheptadecanoylphosphatidylglycerol + 0.0424026 GTP + 0.00793966 FAD + 0.00793966 Putrescine + 0.00858713 Anteisoheptadecanoylcardiolipin (B. subtilis) + 0.0544956 L-Tryptophan + 0.216753 L-Serine + 0.00793966 Calomide + 0.00793966 TPP + 0.00793966 Riboflavin + RNA transcription + 0.00180606 glycerol teichoic acid (n=45), linked, glucose substituted + 0.270429 L-Isoleucine + 0.176189 L-Phenylalanine + 0.0110337 dGTP + 0.323695 L-Lysine + 0.00793966 Ubiquinone-8 + 0.0819482 L-Histidine + 0.00793966 Fe2+ + 0.00793966 Cl- + 0.00793966 Zn2+ + 0.0110337 dCTP + 0.00793966 S-Adenosyl-L-methionine + 0.307716 L-Valine + 0.00793966 Menaquinone 8 + 0.00180606 glycerol teichoic acid (n=45), linked, unsubstituted + 0.00793966 Cu2+ + 0.00858713 Stearoylcardiolipin (B. subtilis) + 0.00858713 Phosphatidylglycerol dioctadecanoyl + 0.00180606 glycerol teichoic acid (n=45), linked, D-ala substituted + 0.00793966 Mg + 0.00793966 fe3 + 0.00180606 Stearoyllipoteichoic acid (n=24), linked, glucose substituted + 0.00793966 2-Demethylmenaquinone 8 + 0.00858713 Diisoheptadecanoylphosphatidylethanolamine + 0.00180606 Anteisoheptadecanoyllipoteichoic acid (n=24), linked, unsubstituted + 0.00858713 Dianteisoheptadecanoylphosphatidylethanolamine + 0.00793966 Siroheme + 0.00180606 Isoheptadecanoyllipoteichoic acid (n=24), linked, glucose substituted + 0.00180606 Isoheptadecanoyllipoteichoic acid (n=24), linked, D-alanine substituted + 0.00793966 Spermidine + 0.00793966 Mn2+ + 0.00180606 Anteisoheptadecanoyllipoteichoic acid (n=24), linked, glucose substituted + 0.00180606 Anteisoheptadecanoyllipoteichoic acid (n=24), linked, D-alanine substituted + 0.00180606 Stearoyllipoteichoic acid (n=24), linked, D-alanine substituted + 0.00180606 Isoheptadecanoyllipoteichoic acid (n=24), linked, N-acetyl-D-glucosamine + 0.00793966 Ca2+ + 0.00180606 Stearoyllipoteichoic acid (n=24), linked, N-acetyl-D-glucosamine + 0.00180606 Stearoyllipoteichoic acid (n=24), linked, unsubstituted + 0.00180606 tcam + 0.00793966 Co2+ + 0.00180606 Anteisoheptadecanoyllipoteichoic acid (n=24), linked, N-acetyl-D-glucosamine + 0.00858713 phosphatidylethanolamine dioctadecanoyl + 0.00793966 Heme + 0.00180606 Isoheptadecanoyllipoteichoic acid (n=24), linked, unsubstituted → 0.184898 PPi + 41.257 H+ + 41.257 ADP + 41.2491 Phosphate + 0.00722423 Peptidoglycan polymer (n-1 subunits) + 0.00793966 Cobinamide + 0.00793966 Dimethylbenzimidazole + 0.00793966 apo-ACP + Biomass | cyrosol | - | - | -
Peptidoglycan subunit synthesis | Peptidoglycan polymer (n-1 subunits) + Undecaprenyl-diphospho-N-acetylmuramoyl--N-acetylglucosamine-L-ala-D-glu-meso-2-6-diaminopimeloyl-D-ala-D-ala ⇌ Bactoprenyl diphosphate + Peptidoglycan polymer (n subunits) | cyrosol | - | - | -
Teichoic acid (glucose substituted) export | Peptidoglycan polymer (n-1 subunits) + Prenol-45n teichoic acid-glucose substituted ⇌ Undecaprenylphosphate + glycerol teichoic acid (n=45), linked, glucose substituted | cyrosol | 3.6.3.40 | - | -
Teichoic acid (unsubstituted) export | Peptidoglycan polymer (n-1 subunits) + Prenol-45n teichoic acid ⇌ Undecaprenylphosphate + glycerol teichoic acid (n=45), linked, unsubstituted | cyrosol | 3.6.3.40 | - | -
Teichoic acid (D-alanine substituted) export | Peptidoglycan polymer (n-1 subunits) + Prenol-45n teichoic acid-alanine substituted ⇌ Undecaprenylphosphate + glycerol teichoic acid (n=45), linked, D-ala substituted | cyrosol | 3.6.3.40 | - | -
UDP-N-acetylglucosamine:undecaprenylphosphate N-acetylglucosamine -1-phosphate transferase | UDP-N-acetylglucosamine + Undecaprenylphosphate → UMP + Undecaprenyl diphospho N-acetyl-glucosamine | cyrosol | 2.7.8.33 | unknown gene | -
UTP diphosphohydrolase | 2 H+ + 2 Phosphate + UMP → 2 H2O + UTP | cyrosol | 3.6.1.5 | unknown gene | -
UDP-N-acetyl-D-mannosamine:N-acetyl-beta-D- | UDP-N-acetyl-D-mannosamine + Undecaprenyl diphospho N-acetyl-glucosamine → UDP + N-Acetyl-beta-D-mannosaminyl-1,4-N-acetyl-D- glucosaminyldiphosphoundecaprenol | cyrosol | 2.4.1.187 | unknown gene | -
CDP-glycerol:poly(glycerophosphate) glycerophosphotransferase | 45 CDPglycerol + N-Acetyl-beta-D-mannosaminyl-1,4-N-acetyl-D- glucosaminyldiphosphoundecaprenol → 45 CMP + Prenol-45n teichoic acid | cyrosol | 2.7.8.12 | unknown gene | -
Poly(glycerol-phosphate) alpha-glucosyltransferase | Prenol-45n teichoic acid + 45 UDP-glucose → 45 UDP + Prenol-45n teichoic acid-glucose substituted | cyrosol | 2.4.1.52 | unknown gene | -
D-alanine-poly(phosphoribitol) ligase | 45 ATP + 45 D-Alanine + Prenol-45n teichoic acid → 45 PPi + 45 AMP + Prenol-45n teichoic acid-alanine substituted | cyrosol | 6.1.1.13 | unknown gene | -
aminopeptidase | H2O + gly-asp-L ⇌ L-Aspartate + Glycine | cyrosol | 3.4.13.18 | - | -
Gly-Cys aminopeptidase | H2O + Gly-Cys ⇌ Glycine + L-Cysteine | cyrosol | 3.4.11.2 | - | -
aminopeptidase | H2O + gly-asn-L ⇌ Glycine + L-Asparagine | cyrosol | - | - | -
Gly-Leu aminopeptidase | H2O + Gly-Leu ⇌ Glycine + L-Leucine | cyrosol | 3.4.11.2 | - | -
aminopeptidase | H2O + L-alanylglycine ⇌ L-Alanine + Glycine | cyrosol | 3.4.13.18 | - | -
aminopeptidase | H2O + Gly-Gln ⇌ Glycine + L-Glutamine | cyrosol | 3.4.13.18 | - | -
Gly-Phe aminopeptidase | H2O + Gly-Phe ⇌ Glycine + L-Phenylalanine | cyrosol | 3.4.11.2 | - | -
Gly-Try aminopeptidase | H2O + Gly-Tyr ⇌ Glycine + L-Tyrosine | cyrosol | 3.4.11.2 | - | -
aminopeptidase | H2O + Gly-Met ⇌ L-Methionine + Glycine | cyrosol | 3.4.13.18 | - | -
thiazole phosphate synthesis | ATP + 1-deoxy-D-xylulose5-phosphate + L-Cysteine + L-Tyrosine → PPi + CO2 + H2O + L-Alanine + 4-Hydroxy-benzylalcohol + AMP + 4-Methyl-5--2-phosphoethyl-thiazole | cyrosol | - | - | -
aminopeptidase | H2O + ala-L-asp-L ⇌ L-Alanine + L-Aspartate | cyrosol | 3.4.13.18 | - | -
aminopeptidase | H2O + Ala-His ⇌ L-Alanine + L-Histidine | cyrosol | 3.4.13.18 | - | -
aminopeptidase | H2O + Ala-Gln ⇌ L-Alanine + L-Glutamine | cyrosol | 3.4.13.18 | - | -
rxn05144 | Glyceraldehyde3-phosphate + L-Glutamine + D-Ribulose5-phosphate → 2 H+ + 3 H2O + Pyridoxal phosphate + Phosphate + L-Glutamate | cyrosol | - | unknown gene | -
4-hydroxy-benzyl-alcohol dehydrogenase | NAD + 4-Hydroxy-benzylalcohol → H+ + NADH + p-Hydroxybenzaldehyde | cyrosol | - | unknown gene | -
diacylglycerol kinase (n-C16:0) | ATP + 1,2-Diacyl-sn-glycerol dihexadecanoyl ⇌ ADP + 1,2-dihexadecanoyl-sn-glycerol 3-phosphate | cyrosol | 2.7.1.107 | - | -
CDP-diacylglycerol synthetase (n-C16:0) | 1,2-dihexadecanoyl-sn-glycerol 3-phosphate + CTP ⇌ PPi + CDP-1,2-dihexadecanoylglycerol | cyrosol | 2.7.7.41 | - | -
Phosphatidylglycerol synthase (n-C16:0) | Glycerol-3-phosphate + CDP-1,2-dihexadecanoylglycerol ⇌ CMP + Phosphatidylglycerophosphate dihexadecanoyl | cyrosol | 2.7.8.5 | - | -
phosphatidylglycerol phosphate phosphatase (n-C16:0) | H2O + Phosphatidylglycerophosphate dihexadecanoyl → H+ + Phosphate + Phosphatidylglycerol dihexadecanoyl | cyrosol | 3.1.3.27 | - | -
palmitoyl-cardiolipin synthase | 2 Phosphatidylglycerol dihexadecanoyl ⇌ Glycerol + Palmitoylcardiolipin (B. subtilis) | cyrosol | - | - | -
isopentadecanoyl-cardiolipin synthase | 2 Diisopentadecanoylphosphatidylglycerol ⇌ Isopentadecanoylcardiolipin (B. subtilis) + Glycerol | cyrosol | - | - | -
isoheptadecanoyl-cardiolipin synthase | 2 Diisoheptadecanoylphosphatidylglycerol ⇌ Glycerol + Isoheptadecanoylcardiolipin (B. subtilis) | cyrosol | - | - | -
anteisoheptadecanoyl-cardiolipin synthase | 2 Dianteisoheptadecanoylphosphatidylglycerol ⇌ Glycerol + Anteisoheptadecanoylcardiolipin (B. subtilis) | cyrosol | - | - | -
anteisopentadecanoyl-cardiolipin synthase | 2 Dianteisopentadecanoylphosphatidylglycerol ⇌ Glycerol + Anteisopentadecanoylcardiolipin (B. subtilis) | cyrosol | - | - | -
myristoyl-cardiolipin synthase | 2 Phosphatidylglycerol ditetradecanoyl ⇌ Glycerol + Myristoylcardiolipin (B. subtilis) | cyrosol | - | - | -
isohexadecanoyl-cardiolipin synthase | 2 Diisohexadecanoylphosphatidylglycerol ⇌ Glycerol + Isohexadecanoylcardiolipin (B. subtilis) | cyrosol | - | - | -
isotetradecanoyl-cardiolipin synthase | 2 Diisotetradecanoylphosphatidylglycerol ⇌ Glycerol + Isotetradecanoylcardiolipin (B. subtilis) | cyrosol | - | - | -
stearoyl-cardiolipin synthase | 2 Phosphatidylglycerol dioctadecanoyl ⇌ Glycerol + Stearoylcardiolipin (B. subtilis) | cyrosol | - | - | -
Orthophosphate-ABC transport | ATP [cyrosol] + H2O [cyrosol] + Phosphate [extracellular] ⇌ H+ [cyrosol] + ADP [cyrosol] + 2 Phosphate [cyrosol] | several | 3.6.3.27 | - | -
3-Oxooctodecanoyl-ACP:malonyl-[acyl-carrier-protein] C-acyltransferase (decarboxylating) | H+ + hexadecanoyl-acp + Malonyl-acyl-carrierprotein- → CO2 + ACP + 3-Oxooctodecanoyl-ACP | cyrosol | 2.3.1.0 | - | -
2-methylpropionyl-CoA:[acyl-carrier-protein] transferase | ACP + Isobutyryl-CoA ⇌ CoA + isobutyryl-ACP | cyrosol | 2.3.1.0 | - | -
2-methylpropionyl-ACP:malonyl-[acyl-carrier-protein] C-acyltransferase (decarboxylating) | H+ + isobutyryl-ACP + Malonyl-acyl-carrierprotein- → CO2 + ACP + 4-methyl-3-oxo-pentanoyl-ACP | cyrosol | 2.3.1.0 | - | -
hexadecanoyl-ACP:[acyl-carrier-protein] transferase | CoA + hexadecanoyl-acp ⇌ ACP + Palmitoyl-CoA | cyrosol | 2.3.1.2 | - | -
palmitoyl-1-acylglycerol-3-phosphate O-acyltransferase | Palmitoyl-CoA + 1-hexadecanoyl-sn-glycerol 3-phosphate → CoA + 1,2-dihexadecanoyl-sn-glycerol 3-phosphate | cyrosol | 2.3.1.51 | - | -
palmitoyl-glycerol-3-phosphate O-acyltransferase | Glycerol-3-phosphate + Palmitoyl-CoA → CoA + 1-hexadecanoyl-sn-glycerol 3-phosphate | cyrosol | 2.3.1.15 | - | -
1-hexadecanoyl-sn-glycerol 3-phosphate O-acyltransferase (n-C16:0) | 1-hexadecanoyl-sn-glycerol 3-phosphate + Palmitoyl-ACP → ACP + 1,2-dihexadecanoyl-sn-glycerol 3-phosphate | cyrosol | 2.3.1.51 | - | -
13-methyl-tetra-decanoyl-ACP:[acyl-carrier-protein] transferase | CoA + 13-methyl-tetra-decanoyl-ACP ⇌ ACP + fa3coa | cyrosol | 2.3.1.0 | - | -
isopentadecanoyl-1-acylglycerol-3-phosphate O-acyltransferase | fa3coa + 1-isopentadecanoyl-sn-glycerol 3-phosphate → CoA + 1,2-diisopentadecanoyl-sn-glycerol 3-phosphate | cyrosol | 2.3.1.51 | - | -
isopentadecanoyl-Diacylglycerol kinase | ATP + 1,2-Diisopentadecanoyl-sn-glycerol ⇌ ADP + 1,2-diisopentadecanoyl-sn-glycerol 3-phosphate | cyrosol | 2.7.1.107 | - | -
isopentadecanoyl-phosphatidate cytidylyltransferase | CTP + 1,2-diisopentadecanoyl-sn-glycerol 3-phosphate ⇌ PPi + CDP-1,2-diisopentadecanoylglycerol | cyrosol | 2.7.7.41 | - | -
isopentadecanoyl-CDPdiacylglycerol:sn-glycerol-3-phosphate 3-phosphatidyltransferase | Glycerol-3-phosphate + CDP-1,2-diisopentadecanoylglycerol ⇌ CMP + Diisopentadecanoylphosphatidylglycerophosphate | cyrosol | 2.7.8.5 | - | -
isopentadecanoyl-Phosphatidylglycerophosphate phosphohydrolase | H2O + Diisopentadecanoylphosphatidylglycerophosphate → H+ + Phosphate + Diisopentadecanoylphosphatidylglycerol | cyrosol | 3.1.3.27 | - | -
isopentadecanoyl-glycerol-3-phosphate O-acyltransferase | Glycerol-3-phosphate + fa3coa → CoA + 1-isopentadecanoyl-sn-glycerol 3-phosphate | cyrosol | 2.3.1.15 | - | -
14-methyl-hexa-decanoyl-ACP:[acyl-carrier-protein] transferase | CoA + 14-methyl-hexa-decanoyl-ACP ⇌ fa12coa + ACP | cyrosol | 2.3.1.0 | - | -
anteisoheptadecanoyl-1-acylglycerol-3-phosphate O-acyltransferase | 1-anteisoheptadecanoyl-sn-glycerol 3-phosphate + fa12coa → 1,2-dianteisoheptadecanoyl-sn-glycerol 3-phosphate + CoA | cyrosol | 2.3.1.51 | - | -
anteisoheptadecanoyl-phosphatidate cytidylyltransferase | 1,2-dianteisoheptadecanoyl-sn-glycerol 3-phosphate + CTP ⇌ PPi + CDP-1,2-dianteisoheptadecanoylglycerol | cyrosol | 2.7.7.41 | - | -
anteisoheptadecanoyl-CDPdiacylglycerol:sn-glycerol-3-phosphate 3-phosphatidyltransferase | Glycerol-3-phosphate + CDP-1,2-dianteisoheptadecanoylglycerol ⇌ CMP + Dianteisoheptadecanoylphosphatidylglycerophosphate | cyrosol | 2.7.8.5 | - | -
anteisoheptadecanoyl-Phosphatidylglycerophosphate phosphohydrolase | H2O + Dianteisoheptadecanoylphosphatidylglycerophosphate → H+ + Phosphate + Dianteisoheptadecanoylphosphatidylglycerol | cyrosol | 3.1.3.27 | - | -
anteisoheptadecanoyl-CDPdiacylglycerol-serine O-phosphatidyltransferase | CDP-1,2-dianteisoheptadecanoylglycerol + L-Serine → H+ + CMP + Dianteisoheptadecanoylphosphatidylserine | cyrosol | 2.7.8.8 | unknown gene | -
anteisoheptadecanoyl-phosphatidylserine decarboxylase | 2 H+ + Dianteisoheptadecanoylphosphatidylserine → CO2 + Dianteisoheptadecanoylphosphatidylethanolamine | cyrosol | 4.1.1.65 | unknown gene | -
anteisoheptadecanoyl-Diacylglycerol kinase | ATP + 1,2-Dianteisoheptadecanoyl-sn-glycerol ⇌ ADP + 1,2-dianteisoheptadecanoyl-sn-glycerol 3-phosphate | cyrosol | 2.7.1.107 | - | -
anteisoheptadecanoyl-glycerol-3-phosphate O-acyltransferase | fa12coa + Glycerol-3-phosphate → 1-anteisoheptadecanoyl-sn-glycerol 3-phosphate + CoA | cyrosol | 2.3.1.15 | - | -
stearyl-ACP:[acyl-carrier-protein] transferase | CoA + Octodecanoyl-ACP ⇌ ACP + strcoa | cyrosol | 2.3.1.3 | - | -
stearoyl-glycerol-3-phosphate O-acyltransferase | Glycerol-3-phosphate + strcoa → CoA + 1-octadecanoyl-sn-glycerol 3-phosphate | cyrosol | 2.3.1.15 | - | -
1-octadecanoyl-sn-glycerol 3-phosphate O-acyltransferase (n-C18:0) | Octadecanoyl-ACP + 1-octadecanoyl-sn-glycerol 3-phosphate → ACP + 1,2-dioctadecanoyl-sn-glycerol 3-phosphate | cyrosol | 2.3.1.51 | - | -
3-methylbutanoyl-CoA:[acyl-carrier-protein] transferase | ACP + Isovaleryl-CoA ⇌ CoA + isovaleryl-ACP | cyrosol | 2.3.1.0 | - | -
3-methylbutanoyl-ACP:malonyl-[acyl-carrier-protein] C-acyltransferase (decarboxylating) | H+ + Malonyl-acyl-carrierprotein- + isovaleryl-ACP → CO2 + ACP + 5-methyl-3-oxo-hexanoyl-ACP | cyrosol | 2.3.1.0 | - | -
14-methyl-pentadecanoyl-ACP:[acyl-carrier-protein] transferase | CoA + 14-methyl-pentadecanoyl-ACP ⇌ ACP + fa6coa | cyrosol | 2.3.1.0 | - | -
isohexadecanoyl-1-acylglycerol-3-phosphate O-acyltransferase | 1-isohexadecanoyl-sn-glycerol 3-phosphate + fa6coa → CoA + 1,2-diisohexadecanoyl-sn-glycerol 3-phosphate | cyrosol | 2.3.1.51 | - | -
isohexadecanoyl-phosphatidate cytidylyltransferase | 1,2-diisohexadecanoyl-sn-glycerol 3-phosphate + CTP ⇌ PPi + CDP-1,2-diisohexadecanoylglycerol | cyrosol | 2.7.7.41 | - | -
isohexadecanoyl-CDPdiacylglycerol:sn-glycerol-3-phosphate 3-phosphatidyltransferase | CDP-1,2-diisohexadecanoylglycerol + Glycerol-3-phosphate ⇌ CMP + Diisohexadecanoylphosphatidylglycerophosphate | cyrosol | 2.7.8.5 | - | -
isohexadecanoyl-Phosphatidylglycerophosphate phosphohydrolase | H2O + Diisohexadecanoylphosphatidylglycerophosphate → H+ + Phosphate + Diisohexadecanoylphosphatidylglycerol | cyrosol | 3.1.3.27 | - | -
isohexadecanoyl-Diacylglycerol kinase | ATP + 1,2-Diisohexadecanoyl-sn-glycerol ⇌ ADP + 1,2-diisohexadecanoyl-sn-glycerol 3-phosphate | cyrosol | 2.7.1.107 | - | -
isohexadecanoyl-glycerol-3-phosphate O-acyltransferase | Glycerol-3-phosphate + fa6coa → CoA + 1-isohexadecanoyl-sn-glycerol 3-phosphate | cyrosol | 2.3.1.15 | - | -
12-methyl-tridecanoyl-ACP:[acyl-carrier-protein] transferase | CoA + 12-methyl-tridecanoyl-ACP ⇌ ACP + fa1coa | cyrosol | 2.3.1.0 | - | -
isotetradecanoyl-glycerol-3-phosphate O-acyltransferase | Glycerol-3-phosphate + fa1coa → CoA + 1-isotetradecanoyl-sn-glycerol 3-phosphate | cyrosol | 2.3.1.15 | - | -
isotetradecanoyl-1-acylglycerol-3-phosphate O-acyltransferase | fa1coa + 1-isotetradecanoyl-sn-glycerol 3-phosphate → CoA + 1,2-diisotetradecanoyl-sn-glycerol 3-phosphate | cyrosol | 2.3.1.51 | - | -
isotetradecanoyl-Diacylglycerol kinase | ATP + 1,2-Diisotetradecanoyl-sn-glycerol ⇌ ADP + 1,2-diisotetradecanoyl-sn-glycerol 3-phosphate | cyrosol | 2.7.1.107 | - | -
isotetradecanoyl-phosphatidate cytidylyltransferase | CTP + 1,2-diisotetradecanoyl-sn-glycerol 3-phosphate ⇌ PPi + CDP-1,2-diisotetradecanoylglycerol | cyrosol | 2.7.7.41 | - | -
isotetradecanoyl-CDPdiacylglycerol:sn-glycerol-3-phosphate 3-phosphatidyltransferase | Glycerol-3-phosphate + CDP-1,2-diisotetradecanoylglycerol ⇌ CMP + Diisotetradecanoylphosphatidylglycerophosphate | cyrosol | 2.7.8.5 | - | -
isotetradecanoyl-Phosphatidylglycerophosphate phosphohydrolase | H2O + Diisotetradecanoylphosphatidylglycerophosphate → H+ + Phosphate + Diisotetradecanoylphosphatidylglycerol | cyrosol | 3.1.3.27 | - | -
12-methyl-tetra-decanoyl-ACP:[acyl-carrier-protein] transferase | CoA + 12-methyl-tetra-decanoyl-ACP ⇌ ACP + fa4coa | cyrosol | 2.3.1.0 | - | -
anteisopentadecanoyl-glycerol-3-phosphate O-acyltransferase | Glycerol-3-phosphate + fa4coa → CoA + 1-anteisopentadecanoyl-sn-glycerol 3-phosphate | cyrosol | 2.3.1.15 | - | -
anteisopentadecanoyl-1-acylglycerol-3-phosphate O-acyltransferase | fa4coa + 1-anteisopentadecanoyl-sn-glycerol 3-phosphate → CoA + 1,2-dianteisopentadecanoyl-sn-glycerol 3-phosphate | cyrosol | 2.3.1.51 | - | -
anteisopentadecanoyl-Diacylglycerol kinase | ATP + 1,2-Dianteisopentadecanoyl-sn-glycerol ⇌ ADP + 1,2-dianteisopentadecanoyl-sn-glycerol 3-phosphate | cyrosol | 2.7.1.107 | - | -
anteisopentadecanoyl-phosphatidate cytidylyltransferase | CTP + 1,2-dianteisopentadecanoyl-sn-glycerol 3-phosphate ⇌ PPi + CDP-1,2-dianteisopentadecanoylglycerol | cyrosol | 2.7.7.41 | - | -
anteisopentadecanoyl-CDPdiacylglycerol:sn-glycerol-3-phosphate 3-phosphatidyltransferase | Glycerol-3-phosphate + CDP-1,2-dianteisopentadecanoylglycerol ⇌ CMP + Dianteisopentadecanoylphosphatidylglycerophosphate | cyrosol | 2.7.8.5 | - | -
anteisopentadecanoyl-Phosphatidylglycerophosphate phosphohydrolase | H2O + Dianteisopentadecanoylphosphatidylglycerophosphate → H+ + Phosphate + Dianteisopentadecanoylphosphatidylglycerol | cyrosol | 3.1.3.27 | - | -
2-methylbutanoyl-CoA:[acyl-carrier-protein] transferase | ACP + 2-Methylbutyryl-CoA ⇌ CoA + 2-methylbutyryl-ACP | cyrosol | 2.3.1.0 | - | -
4-methyl-3-oxo-hexanoyl-ACP:malonyl-[acyl-carrier-protein] C-acyltransferase (decarboxylating) | H+ + Malonyl-acyl-carrierprotein- + 2-methylbutyryl-ACP → CO2 + ACP + 4-methyl-3-oxo-hexanoyl-ACP | cyrosol | 2.3.1.0 | - | -
tetradecanoyl-ACP:[acyl-carrier-protein] transferase | CoA + Myristoyl-ACP ⇌ ACP + Myristoyl-CoA | cyrosol | 2.3.1.1 | - | -
myristoyl-glycerol-3-phosphate O-acyltransferase | Glycerol-3-phosphate + Myristoyl-CoA → CoA + 1-tetradecanoyl-sn-glycerol 3-phosphate | cyrosol | 2.3.1.15 | - | -
myristoyl-1-acylglycerol-3-phosphate O-acyltransferase | 1-tetradecanoyl-sn-glycerol 3-phosphate + Myristoyl-CoA → CoA + 1,2-ditetradecanoyl-sn-glycerol 3-phosphate | cyrosol | 2.3.1.51 | - | -
diacylglycerol kinase (n-C14:0) | ATP + 1,2-Diacyl-sn-glycerol ditetradecanoyl ⇌ ADP + 1,2-ditetradecanoyl-sn-glycerol 3-phosphate | cyrosol | 2.7.1.107 | - | -
CDP-diacylglycerol synthetase (n-C14:0) | CTP + 1,2-ditetradecanoyl-sn-glycerol 3-phosphate ⇌ PPi + CDP-1,2-ditetradecanoylglycerol | cyrosol | 2.7.7.41 | - | -
Phosphatidylglycerol synthase (n-C14:0) | Glycerol-3-phosphate + CDP-1,2-ditetradecanoylglycerol ⇌ CMP + Phosphatidylglycerophosphate ditetradecanoyl | cyrosol | 2.7.8.5 | - | -
phosphatidylglycerol phosphate phosphatase (n-C14:0) | H2O + Phosphatidylglycerophosphate ditetradecanoyl → H+ + Phosphate + Phosphatidylglycerol ditetradecanoyl | cyrosol | 3.1.3.27 | - | -
1-tetradecanoyl-sn-glycerol 3-phosphate O-acyltransferase (n-C14:0) | 1-tetradecanoyl-sn-glycerol 3-phosphate + Myristoyl-ACP → ACP + 1,2-ditetradecanoyl-sn-glycerol 3-phosphate | cyrosol | 2.3.1.51 | - | -
15-methyl-hexa-decanoyl-ACP:[acyl-carrier-protein] transferase | CoA + 15-methyl-hexa-decanoyl-ACP ⇌ ACP + fa11coa | cyrosol | 2.3.1.0 | - | -
isoheptadecanoyl-1-acylglycerol-3-phosphate O-acyltransferase | fa11coa + 1-isoheptadecanoyl-sn-glycerol 3-phosphate → CoA + 1,2-diisoheptadecanoyl-sn-glycerol 3-phosphate | cyrosol | 2.3.1.51 | - | -
isoheptadecanoyl-Diacylglycerol kinase | ATP + 1,2-Diisoheptadecanoyl-sn-glycerol ⇌ ADP + 1,2-diisoheptadecanoyl-sn-glycerol 3-phosphate | cyrosol | 2.7.1.107 | - | -
isoheptadecanoyl-phosphatidate cytidylyltransferase | CTP + 1,2-diisoheptadecanoyl-sn-glycerol 3-phosphate ⇌ PPi + CDP-1,2-diisoheptadecanoylglycerol | cyrosol | 2.7.7.41 | - | -
isoheptadecanoyl-CDPdiacylglycerol:sn-glycerol-3-phosphate 3-phosphatidyltransferase | CDP-1,2-diisoheptadecanoylglycerol + Glycerol-3-phosphate ⇌ CMP + Diisoheptadecanoylphosphatidylglycerophosphate | cyrosol | 2.7.8.5 | - | -
isoheptadecanoyl-Phosphatidylglycerophosphate phosphohydrolase | H2O + Diisoheptadecanoylphosphatidylglycerophosphate → H+ + Phosphate + Diisoheptadecanoylphosphatidylglycerol | cyrosol | 3.1.3.27 | - | -
isoheptadecanoyl-CDPdiacylglycerol-serine O-phosphatidyltransferase | CDP-1,2-diisoheptadecanoylglycerol + L-Serine → H+ + CMP + Diisoheptadecanoylphosphatidylserine | cyrosol | 2.7.8.8 | unknown gene | -
isoheptadecanoyl-phosphatidylserine decarboxylase | 2 H+ + Diisoheptadecanoylphosphatidylserine → CO2 + Diisoheptadecanoylphosphatidylethanolamine | cyrosol | 4.1.1.65 | unknown gene | -
isoheptadecanoyl-glycerol-3-phosphate O-acyltransferase | Glycerol-3-phosphate + fa11coa → CoA + 1-isoheptadecanoyl-sn-glycerol 3-phosphate | cyrosol | 2.3.1.15 | - | -
4-methyl-3-oxo-hexanoyl-ACP:NADP+ oxidoreductase | H+ + NADPH + 4-methyl-3-oxo-hexanoyl-ACP ⇌ NADP + 4-methyl-3-hydroxy-hexanoyl-ACP | cyrosol | 1.1.1.0 | - | -
4-methyl-3-hydroxy-hexanoyl-ACP hydro-lyase | 4-methyl-3-hydroxy-hexanoyl-ACP → H2O + 4-methyl-trans-hex-2-enoyl-ACP | cyrosol | 4.2.1.0 | unknown gene | -
4-methyl-trans-hex-2-enoyl-ACP:NAD+ oxidoreductase (A-specific) | H+ + NADH + 4-methyl-trans-hex-2-enoyl-ACP → NAD + 4-methyl-hexanoyl-ACP | cyrosol | 1.3.1.0 | unknown gene | -
4-methyl-hexanoyl-ACP:malonyl-[acyl-carrier-protein] C-acyltransferase (decarboxylating) | H+ + Malonyl-acyl-carrierprotein- + 4-methyl-hexanoyl-ACP → CO2 + ACP + 6-methyl-3-oxo-octanoyl-ACP | cyrosol | 2.3.1.0 | - | -
6-methyl-3-oxo-octanoyl-ACP:NADP+ oxidoreductase | H+ + NADPH + 6-methyl-3-oxo-octanoyl-ACP ⇌ NADP + 6-methyl-3-hydroxy-octanoyl-ACP | cyrosol | 1.1.1.0 | - | -
6-methyl-3-hydroxy-octanoyl-ACP hydro-lyase | 6-methyl-3-hydroxy-octanoyl-ACP → H2O + 6-methyl-trans-oct-2-enoyl-ACP | cyrosol | 4.2.1.0 | unknown gene | -
6-methyl-trans-oct-2-enoyl-ACP:NAD+ oxidoreductase (A-specific) | H+ + NADH + 6-methyl-trans-oct-2-enoyl-ACP → NAD + 6-methyl-octanoyl-ACP | cyrosol | 1.3.1.0 | unknown gene | -
6-methyl-octanoyl-ACP:malonyl-[acyl-carrier-protein] C-acyltransferase (decarboxylating) | H+ + Malonyl-acyl-carrierprotein- + 6-methyl-octanoyl-ACP → CO2 + ACP + 8-methyl-3-oxo-decanoyl-ACP | cyrosol | 2.3.1.0 | - | -
8-methyl-3-oxo-decanoyl-ACP:NADP+ oxidoreductase | H+ + NADPH + 8-methyl-3-oxo-decanoyl-ACP ⇌ NADP + 8-methyl-3-hydroxy-decanoyl-ACP | cyrosol | 1.1.1.0 | - | -
8-methyl-3-hydroxy-decanoyl-ACP hydro-lyase | 8-methyl-3-hydroxy-decanoyl-ACP → H2O + 8-methyl-trans-dec-2-enoyl-ACP | cyrosol | 4.2.1.0 | unknown gene | -
8-methyl-trans-dec-2-enoyl-ACP:NADP+ oxidoreductase (A-specific) | H+ + NADPH + 8-methyl-trans-dec-2-enoyl-ACP → NADP + 8-methyl-decanoyl-ACP | cyrosol | 1.3.1.0 | unknown gene | -
8-methyl-decanoyl-ACP:malonyl-[acyl-carrier-protein] C-acyltransferase (decarboxylating) | H+ + Malonyl-acyl-carrierprotein- + 8-methyl-decanoyl-ACP → CO2 + ACP + 10-methyl-3-oxo-dodecanoyl-ACP | cyrosol | 2.3.1.0 | - | -
10-methyl-3-oxo-dodecanoyl-ACP:NADP+ oxidoreductase | H+ + NADPH + 10-methyl-3-oxo-dodecanoyl-ACP ⇌ NADP + 10-methyl-3-hydroxy-dodecanoyl-ACP | cyrosol | 1.1.1.0 | - | -
10-methyl-3-hydroxy-dodecanoyl-ACP hydro-lyase | 10-methyl-3-hydroxy-dodecanoyl-ACP → H2O + 10-methyl-trans-dodec-2-enoyl-ACP | cyrosol | 4.2.1.0 | unknown gene | -
10-methyl-trans-dodec-2-enoyl-ACP:NADP+ oxidoreductase (A-specific) | H+ + NADPH + 10-methyl-trans-dodec-2-enoyl-ACP → NADP + 10-methyl-dodecanoyl-ACP | cyrosol | 1.3.1.0 | unknown gene | -
10-methyl-dodecanoyl-ACP:malonyl-[acyl-carrier-protein] C-acyltransferase (decarboxylating) | H+ + Malonyl-acyl-carrierprotein- + 10-methyl-dodecanoyl-ACP → CO2 + ACP + 12-methyl-3-oxo-tetra-decanoyl-ACP | cyrosol | 2.3.1.0 | - | -
12-methyl-3-oxo-tetra-decanoyl-ACP:NADP+ oxidoreductase | H+ + NADPH + 12-methyl-3-oxo-tetra-decanoyl-ACP ⇌ NADP + 12-methyl-3-hydroxy-tetra-decanoyl-ACP | cyrosol | 1.1.1.0 | - | -
12-methyl-3-hydroxy-tetra-decanoyl-ACP hydro-lyase | 12-methyl-3-hydroxy-tetra-decanoyl-ACP → H2O + 12-methyl-trans-tetra-dec-2-enoyl-ACP | cyrosol | 4.2.1.0 | unknown gene | -
12-methyl-trans-tetra-dec-2-enoyl-ACP:NAD+ oxidoreductase (A-specific) | H+ + NADH + 12-methyl-trans-tetra-dec-2-enoyl-ACP → NAD + 12-methyl-tetra-decanoyl-ACP | cyrosol | 1.3.1.0 | unknown gene | -
12-methyl-tetra-decanoyl-ACP:malonyl-[acyl-carrier-protein] C-acyltransferase (decarboxylating) | H+ + Malonyl-acyl-carrierprotein- + 12-methyl-tetra-decanoyl-ACP → CO2 + ACP + 14-methyl-3-oxo-hexa-decanoyl-ACP | cyrosol | 2.3.1.0 | - | -
14-methyl-3-oxo-hexa-decanoyl-ACP:NADP+ oxidoreductase | H+ + NADPH + 14-methyl-3-oxo-hexa-decanoyl-ACP ⇌ NADP + 14-methyl-3-hydroxy-hexa-decanoyl-ACP | cyrosol | 1.1.1.0 | - | -
14-methyl-3-hydroxy-hexa-decanoyl-ACP hydro-lyase | 14-methyl-3-hydroxy-hexa-decanoyl-ACP → H2O + 14-methyl-trans-hexa-dec-2-enoyl-ACP | cyrosol | 4.2.1.0 | unknown gene | -
14-methyl-trans-hexa-dec-2-enoyl-ACP:NADP+ oxidoreductase (A-specific) | H+ + NADPH + 14-methyl-trans-hexa-dec-2-enoyl-ACP → NADP + 14-methyl-hexa-decanoyl-ACP | cyrosol | 1.3.1.0 | unknown gene | -
5-methyl-3-oxo-hexanoyl-ACP:NADP+ oxidoreductase | H+ + NADPH + 5-methyl-3-oxo-hexanoyl-ACP ⇌ NADP + 5-methyl-3-hydroxy-hexanoyl-ACP | cyrosol | 1.1.1.0 | - | -
5-methyl-3-hydroxy-hexanoyl-ACP hydro-lyase | 5-methyl-3-hydroxy-hexanoyl-ACP → H2O + 5-methyl-trans-hex-2-enoyl-ACP | cyrosol | 4.2.1.0 | unknown gene | -
5-methyl-trans-hex-2-enoyl-ACP:NAD+ oxidoreductase (A-specific) | H+ + NADH + 5-methyl-trans-hex-2-enoyl-ACP → NAD + 5-methyl-hexanoyl-ACP | cyrosol | 1.3.1.0 | unknown gene | -
5-methyl-hexanoyl-ACP:malonyl-[acyl-carrier-protein] C-acyltransferase (decarboxylating) | H+ + Malonyl-acyl-carrierprotein- + 5-methyl-hexanoyl-ACP → CO2 + ACP + 7-methyl-3-oxo-octanoyl-ACP | cyrosol | 2.3.1.0 | - | -
7-methyl-3-oxo-octanoyl-ACP:NADP+ oxidoreductase | H+ + NADPH + 7-methyl-3-oxo-octanoyl-ACP ⇌ NADP + 7-methyl-3-hydroxy-octanoyl-ACP | cyrosol | 1.1.1.0 | - | -
7-methyl-3-hydroxy-octanoyl-ACP hydro-lyase | 7-methyl-3-hydroxy-octanoyl-ACP → H2O + 7-methyl-trans-oct-2-enoyl-ACP | cyrosol | 4.2.1.0 | unknown gene | -
7-methyl-trans-oct-2-enoyl-ACP:NAD+ oxidoreductase (A-specific) | H+ + NADH + 7-methyl-trans-oct-2-enoyl-ACP → NAD + 7-methyl-octanoyl-ACP | cyrosol | 1.3.1.0 | unknown gene | -
7-methyl-octanoyl-ACP:malonyl-[acyl-carrier-protein] C-acyltransferase (decarboxylating) | H+ + Malonyl-acyl-carrierprotein- + 7-methyl-octanoyl-ACP → CO2 + ACP + 9-methyl-3-oxo-decanoyl-ACP | cyrosol | 2.3.1.0 | - | -
9-methyl-3-oxo-decanoyl-ACP:NADP+ oxidoreductase | H+ + NADPH + 9-methyl-3-oxo-decanoyl-ACP ⇌ NADP + 9-methyl-3-hydroxy-decanoyl-ACP | cyrosol | 1.1.1.0 | - | -
9-methyl-3-hydroxy-decanoyl-ACP hydro-lyase | 9-methyl-3-hydroxy-decanoyl-ACP → H2O + 9-methyl-trans-dec-2-enoyl-ACP | cyrosol | 4.2.1.0 | unknown gene | -
9-methyl-trans-dec-2-enoyl-ACP:NAD+ oxidoreductase (A-specific) | H+ + NADH + 9-methyl-trans-dec-2-enoyl-ACP → NAD + 9-methyl-decanoyl-ACP | cyrosol | 1.3.1.0 | unknown gene | -
9-methyl-decanoyl-ACP:malonyl-[acyl-carrier-protein] C-acyltransferase (decarboxylating) | H+ + Malonyl-acyl-carrierprotein- + 9-methyl-decanoyl-ACP → CO2 + ACP + 11-methyl-3-oxo-dodecanoyl-ACP | cyrosol | 2.3.1.0 | - | -
11-methyl-3-oxo-dodecanoyl-ACP:NADP+ oxidoreductase | H+ + NADPH + 11-methyl-3-oxo-dodecanoyl-ACP ⇌ NADP + 11-methyl-3-hydroxy-dodecanoyl-ACP | cyrosol | 1.1.1.0 | - | -
11-methyl-3-hydroxy-dodecanoyl-ACP hydro-lyase | 11-methyl-3-hydroxy-dodecanoyl-ACP → H2O + 11-methyl-trans-dodec-2-enoyl-ACP | cyrosol | 4.2.1.0 | unknown gene | -
11-methyl-trans-dodec-2-enoyl-ACP:NAD+ oxidoreductase (A-specific) | H+ + NADH + 11-methyl-trans-dodec-2-enoyl-ACP → NAD + 11-methyl-dodecanoyl-ACP | cyrosol | 1.3.1.0 | unknown gene | -
11-methyl-dodecanoyl-ACP:malonyl-[acyl-carrier-protein] C-acyltransferase (decarboxylating) | H+ + Malonyl-acyl-carrierprotein- + 11-methyl-dodecanoyl-ACP → CO2 + ACP + 13-methyl-3-oxo-tetra-decanoyl-ACP | cyrosol | 2.3.1.0 | - | -
13-methyl-3-oxo-tetra-decanoyl-ACP:NADP+ oxidoreductase | H+ + NADPH + 13-methyl-3-oxo-tetra-decanoyl-ACP ⇌ NADP + 13-methyl-3-hydroxy-tetra-decanoyl-ACP | cyrosol | 1.1.1.0 | - | -
13-methyl-3-hydroxy-tetra-decanoyl-ACP hydro-lyase | 13-methyl-3-hydroxy-tetra-decanoyl-ACP → H2O + 13-methyl-trans-tetra-dec-2-enoyl-ACP | cyrosol | 4.2.1.0 | unknown gene | -
13-methyl-trans-tetra-dec-2-enoyl-ACP:NAD+ oxidoreductase (A-specific) | H+ + NADH + 13-methyl-trans-tetra-dec-2-enoyl-ACP → NAD + 13-methyl-tetra-decanoyl-ACP | cyrosol | 1.3.1.0 | unknown gene | -
13-methyl-tetra-decanoyl-ACP:malonyl-[acyl-carrier-protein] C-acyltransferase (decarboxylating) | H+ + Malonyl-acyl-carrierprotein- + 13-methyl-tetra-decanoyl-ACP → CO2 + ACP + 15-methyl-3-oxo-hexa-decanoyl-ACP | cyrosol | 2.3.1.0 | - | -
15-methyl-3-oxo-hexa-decanoyl-ACP:NADP+ oxidoreductase | H+ + NADPH + 15-methyl-3-oxo-hexa-decanoyl-ACP ⇌ NADP + 15-methyl-3-hydroxy-hexa-decanoyl-ACP | cyrosol | 1.1.1.0 | - | -
15-methyl-3-hydroxy-hexa-decanoyl-ACP hydro-lyase | 15-methyl-3-hydroxy-hexa-decanoyl-ACP → H2O + 15-methyl-trans-hexa-dec-2-enoyl-ACP | cyrosol | 4.2.1.0 | unknown gene | -
15-methyl-trans-hexa-dec-2-enoyl-ACP:NAD+ oxidoreductase (A-specific) | H+ + NADH + 15-methyl-trans-hexa-dec-2-enoyl-ACP → NAD + 15-methyl-hexa-decanoyl-ACP | cyrosol | 1.3.1.0 | unknown gene | -
CDP-diacylglycerol synthetase (n-C18:0) | CTP + 1,2-dioctadecanoyl-sn-glycerol 3-phosphate ⇌ PPi + CDP-1,2-dioctadecanoylglycerol | cyrosol | 2.7.7.41 | - | -
Phosphatidylglycerol synthase (n-C18:0) | Glycerol-3-phosphate + CDP-1,2-dioctadecanoylglycerol ⇌ CMP + Phosphatidylglycerophosphate dioctadecanoyl | cyrosol | 2.7.8.5 | - | -
phosphatidylglycerol phosphate phosphatase (n-C18:0) | H2O + Phosphatidylglycerophosphate dioctadecanoyl → H+ + Phosphate + Phosphatidylglycerol dioctadecanoyl | cyrosol | 3.1.3.27 | - | -
diacylglycerol kinase (n-C18:0) | ATP + 1,2-Diacyl-sn-glycerol dioctadecanoyl ⇌ ADP + 1,2-dioctadecanoyl-sn-glycerol 3-phosphate | cyrosol | 2.7.1.107 | - | -
stearoyl-1-acylglycerol-3-phosphate O-acyltransferase | 1-octadecanoyl-sn-glycerol 3-phosphate + strcoa → CoA + 1,2-dioctadecanoyl-sn-glycerol 3-phosphate | cyrosol | 2.3.1.51 | - | -
stearoyl-CoA desaturase (n-C18:0CoA -> n-C18:1CoA) | H+ + NADPH + O2 + strcoa → 2 H2O + NADP + Octadecenoyl-CoA | cyrosol | 1.14.19.1 | unknown gene | -
Fatty acid oxidation (double bond on odd num. carbon), peroxisomal | 8 CoA + 8 H2O + 8 NAD + 7 O2 + Octadecenoyl-CoA → 8 H+ + 9 Acetyl-CoA + 8 NADH + 7 H2O2 | cyrosol | - | unknown gene | -